Cardiolipin Biosynthesis CL(13:0/a-21:0/i-21:0/a-25:0) (SMP0271358, PW273152)

Organism: Mus musculus
Category: Metabolite Pathway / Metabolic
Propagated by homology from PW198659

Summary:
Cardiolipin (CL) is an important component of the inner mitochondrial membrane where it constitutes about 20% of the total lipid composition. It is essential for the optimal function of numerous enzymes that are involved in mitochondrial energy metabolism (Wikipedia). Cardiolipin biosynthesis occurs mainly in the mitochondria, but there also exists an alternative synthesis route for CDP-diacylglycerol that takes place in the endoplasmic reticulum. This second route may supplement this pathway. All membrane-localized enzymes are coloured dark green in the image. First, dihydroxyacetone phosphate (or glycerone phosphate) from glycolysis is used by the cytosolic enzyme glycerol-3-phosphate dehydrogenase [NAD(+)] to synthesize sn-glycerol 3-phosphate. Second, the mitochondrial outer membrane enzyme glycerol-3-phosphate acyltransferase esterifies an acyl-group to the sn-1 position of sn-glycerol 3-phosphate to form 1-acyl-sn-glycerol 3-phosphate (lysophosphatidic acid or LPA). Third, the enzyme 1-acyl-sn-glycerol-3-phosphate acyltransferase converts LPA into phosphatidic acid (PA or 1,2-diacyl-sn-glycerol 3-phosphate) by esterifying an acyl-group to the sn-2 position of the glycerol backbone. PA is then transferred to the inner mitochondrial membrane to continue cardiolipin synthesis. Fourth, magnesium-dependent phosphatidate cytidylyltransferase catalyzes the conversion of PA into CDP-diacylglycerol. Fifth, CDP-diacylglycerol--glycerol-3-phosphate 3-phosphatidyltransferase synthesizes phosphatidylglycerophosphate (PGP). Sixth, phosphatidylglycerophosphatase and protein-tyrosine phosphatase dephosphorylates PGP to form phosphatidylglycerol (PG). Last, cardiolipin synthase catalyzes the synthesis of cardiolipin by transferring a phosphatidyl group from a second CDP-diacylglycerol to PG. It requires a divalent metal cation cofactor.

Reactions among these elements:
1. Dihydroxyacetone phosphate + NADH => Glycerol 3-phosphate + NAD; catalyst: Glycerol-3-phosphate dehydrogenase [NAD(+)], cytoplasmic (Gpd1)

Proteins:
Glycerol-3-phosphate dehydrogenase [NAD(+)], cytoplasmic (Gpd1, P13707); Glycerol-3-phosphate dehydrogenase [NAD(+)], cytoplasmic (Gpd1, Q5DTS5); 1-Acyl-sn-glycerol-3-phosphate acyltransferase epsilon (Agpat5, Q9D1E8); 1-acyl-sn-glycerol-3-phosphate acyltransferase epsilon (Agpat5, Q8CGN6); Phosphatidate cytidylyltransferase 2 (Cds2, Q99L43); Phosphatidate cytidylyltransferase 2 (Cds2, Q6NSU1); CDP-diacylglycerol--glycerol-3-phosphate 3-phosphatidyltransferase, mitochondrial (Pgs1, Q8BHF7); CDP-diacylglycerol--glycerol-3-phosphate 3-phosphatidyltransferase, mitochondrial (Pgs1, Q8R4R7); Phosphatidylglycerophosphatase and protein-tyrosine phosphatase 1 (Ptpmt1, Q66GT5); Phosphatidylglycerophosphatase and protein-tyrosine phosphatase 1 (Ptpmt1, Q9D622); Glycerol-3-phosphate acyltransferase; Cardiolipin synthase

Genes in the diagram:
Gpam, Crls1

Metabolites:
Anteisoheneicosanoyl-CoA; CDP-DG(i-21:0/a-25:0); Coenzyme A; Cytidine monophosphate; Cytidine triphosphate; Dihydroxyacetone phosphate; Glycerol 3-phosphate; Hydrogen Ion; NAD; NADH; PG(16:0/16:0); Phosphate; Pyrophosphate; Tridecanoyl-CoA; Water

References:
PMID 3027100, PMID 3755721, PMID 3015943, PMID 1721057, PMID 16682971, PMID 16141072